P1_B12 (Mvgnu/glyclact): Sulfur metabolism
Organism: an organism or community that the file does not name
3 reactions and 1 gene.
The model file names no subsystems; reactions are grouped by the subsystem or pathway that their identifiers have in BiGG, VMH, KEGG or MetaCyc, so a group may be only a fragment of its pathway.

1. Aminoacetaldehyde oxidation (ALDD31)
   Aminoacetaldehyde + H2O + NAD+ <-> Glycine + 2 H+ + NADH  (cytosol)

2. Adenosine 5'-phosphosulfate reductase; (APSR), EC 1.8.4.10
   Adenosine 5'-phosphosulfate + Reduced thioredoxin -> AMP + 2 H+ + Sulfite + Oxidized thioredoxin  (cytosol)
   Genes: BKBDPBAP_00898

3. Thiosulfate Reductase (TSULR3e), EC 2.8.1.3
   Oxidized glutathione + Hydrogen sulfide + Sulfite -> 2 Reduced glutathione + Thiosulfate  (cytosol)